bin9.mdl (vicru93/Community-scale-metabolic-modelling-in-AD): Reactions with no subsystem
Organism: an organism or community that the file does not name
66 reactions and 81 genes.

reaction | equation | compartment | EC | gene rule | PMID
rxn05250_c0: FACOAL160(ISO) | ATP + CoA + fa6 => PPi + AMP + fa6coa | cytosol | 6.2.1.3 | bin9_SPAdes_re-assembly_contigs.fa_assembly.RAST.CDS.2152_mRNA and bin9_SPAdes_re-assembly_contigs.fa_assembly.RAST.CDS.682 and bin9_SPAdes_re-assembly_contigs.fa_assembly.RAST.CDS.1769 and bin9_SPAdes_re-assembly_contigs.fa_assembly.RAST.CDS.682_mRNA and bin9_SPAdes_re-assembly_contigs.fa_assembly.RAST.CDS.2152 and bin9_SPAdes_re-assembly_contigs.fa_assembly.RAST.CDS.1769_mRNA | -
rxn10297_c0: isohexadecanoyl-lipoteichoic acid synthesis (n=24), linked, unsubstituted | 24 CDPglycerol + Diglucosyl-1,2 diisohexadecanoylglycerol <=> 24 CMP + 24 H+ + Isohexadecanoyllipoteichoic acid (n=24), linked, unsubstituted | cytosol | 2.7.8.12 | bin9_SPAdes_re-assembly_contigs.fa_assembly.RAST.CDS.1898 and bin9_SPAdes_re-assembly_contigs.fa_assembly.RAST.CDS.1898_mRNA | -
rxn10315_c0: isohexadecanoyl-lipoteichoic acid synthesis (n=24), linked, N-acetylglucosamine substituted | 24 UDP-N-acetylglucosamine + Isohexadecanoyllipoteichoic acid (n=24), linked, unsubstituted <=> 24 UDP + Isohexadecanoyllipoteichoic acid (n=24), linked, N-acetyl-D-glucosamine | cytosol | 2.7.8.- | bin9_SPAdes_re-assembly_contigs.fa_assembly.RAST.CDS.1948 and bin9_SPAdes_re-assembly_contigs.fa_assembly.RAST.CDS.1948_mRNA | -
rxn10231_c0: isohexadecanoyl-CDPdiacylglycerol-serine O-phosphatidyltransferase | L-Serine + CDP-1,2-diisohexadecanoylglycerol => CMP + 2 H+ + Diisohexadecanoylphosphatidylserine | cytosol | 2.7.8.8 | bin9_SPAdes_re-assembly_contigs.fa_assembly.RAST.CDS.1137 | -
rxn10237_c0: isohexadecanoyl-phosphatidylserine decarboxylase | 2 H+ + Diisohexadecanoylphosphatidylserine => CO2 + Diisohexadecanoylphosphatidylethanolamine | cytosol | 4.1.1.65 | bin9_SPAdes_re-assembly_contigs.fa_assembly.RAST.CDS.1136 | -
rxn10228_c0: isotetradecanoyl-CDPdiacylglycerol-serine O-phosphatidyltransferase | L-Serine + CDP-1,2-diisotetradecanoylglycerol => CMP + 2 H+ + Diisotetradecanoylphosphatidylserine | cytosol | 2.7.8.8 | bin9_SPAdes_re-assembly_contigs.fa_assembly.RAST.CDS.1137 | -
rxn10234_c0: isotetradecanoyl-phosphatidylserine decarboxylase | 2 H+ + Diisotetradecanoylphosphatidylserine => CO2 + Diisotetradecanoylphosphatidylethanolamine | cytosol | 4.1.1.65 | bin9_SPAdes_re-assembly_contigs.fa_assembly.RAST.CDS.1136 | -
rxn11944_c0: Methyltransferase | S-Adenosyl-L-methionine + Tetrahydropteroyltri-L-glutamate => S-Adenosyl-homocysteine + H+ + 5-Methyltetrahydropteroyltri-L-glutamate | cytosol | 2.1.1.- | bin9_SPAdes_re-assembly_contigs.fa_assembly.RAST.CDS.564 and bin9_SPAdes_re-assembly_contigs.fa_assembly.RAST.CDS.564_mRNA | -
rxn12846_c0: Gly-Phe aminopeptidase | H2O + Gly-Phe <=> Glycine + L-Phenylalanine | cytosol | 3.4.11.2 | (bin9_SPAdes_re-assembly_contigs.fa_assembly.RAST.CDS.128_mRNA and bin9_SPAdes_re-assembly_contigs.fa_assembly.RAST.CDS.128) or (bin9_SPAdes_re-assembly_contigs.fa_assembly.RAST.CDS.874_mRNA and bin9_SPAdes_re-assembly_contigs.fa_assembly.RAST.CDS.874) | -
rxn12641_c0: aminopeptidase | H2O + L-alanylglycine <=> Glycine + L-Alanine | cytosol | 3.4.13.18 | (bin9_SPAdes_re-assembly_contigs.fa_assembly.RAST.CDS.128_mRNA and bin9_SPAdes_re-assembly_contigs.fa_assembly.RAST.CDS.128) or (bin9_SPAdes_re-assembly_contigs.fa_assembly.RAST.CDS.874_mRNA and bin9_SPAdes_re-assembly_contigs.fa_assembly.RAST.CDS.874) | -
rxn12847_c0: Gly-Try aminopeptidase | H2O + Gly-Tyr <=> Glycine + L-Tyrosine | cytosol | 3.4.11.2 | (bin9_SPAdes_re-assembly_contigs.fa_assembly.RAST.CDS.128_mRNA and bin9_SPAdes_re-assembly_contigs.fa_assembly.RAST.CDS.128) or (bin9_SPAdes_re-assembly_contigs.fa_assembly.RAST.CDS.874_mRNA and bin9_SPAdes_re-assembly_contigs.fa_assembly.RAST.CDS.874) | -
rxn12646_c0: aminopeptidase | H2O + Gly-Gln <=> Glycine + L-Glutamine | cytosol | 3.4.13.18 | (bin9_SPAdes_re-assembly_contigs.fa_assembly.RAST.CDS.128_mRNA and bin9_SPAdes_re-assembly_contigs.fa_assembly.RAST.CDS.128) or (bin9_SPAdes_re-assembly_contigs.fa_assembly.RAST.CDS.874_mRNA and bin9_SPAdes_re-assembly_contigs.fa_assembly.RAST.CDS.874) | -
rxn12844_c0: Gly-Cys aminopeptidase | H2O + Gly-Cys <=> Glycine + L-Cysteine | cytosol | 3.4.11.2 | (bin9_SPAdes_re-assembly_contigs.fa_assembly.RAST.CDS.128_mRNA and bin9_SPAdes_re-assembly_contigs.fa_assembly.RAST.CDS.128) or (bin9_SPAdes_re-assembly_contigs.fa_assembly.RAST.CDS.874_mRNA and bin9_SPAdes_re-assembly_contigs.fa_assembly.RAST.CDS.874) | -
rxn05296_c0: Protein synthesis (B. subtilis) | 0.760143 L-Alanine + 27.7021 H2O + 35.617 ATP + 0.437749 L-Arginine + 0.356744 L-Asparagine + 0.356744 L-Aspartate + 0.135503 L-Cysteine + 0.38947 L-Glutamine + 0.38947 L-Glutamate + 0.9066 Glycine + 0.140237 L-Histidine + 0.429905 L-Isoleucine + 0.666697 L-Leucine + 0.507799 L-Lysine + 0.227461 L-Methionine + 0.274117 L-Phenylalanine + 0.327128 L-Proline + 0.319284 L-Serine + 0.375405 L-Threonine + 0.0841142 L-Tryptophan + 0.204066 L-Tyrosine + 0.626262 L-Valine => Protein + 35.617 ADP + 35.617 Phosphate + 35.617 H+ | cytosol | - | bin9_SPAdes_re-assembly_contigs.fa_assembly.RAST.CDS.750_mRNA and bin9_SPAdes_re-assembly_contigs.fa_assembly.RAST.CDS.1600 and bin9_SPAdes_re-assembly_contigs.fa_assembly.RAST.CDS.1814_mRNA and bin9_SPAdes_re-assembly_contigs.fa_assembly.RAST.CDS.1213_mRNA and bin9_SPAdes_re-assembly_contigs.fa_assembly.RAST.CDS.1951_mRNA and bin9_SPAdes_re-assembly_contigs.fa_assembly.RAST.CDS.2_mRNA and bin9_SPAdes_re-assembly_contigs.fa_assembly.RAST.CDS.1117 and bin9_SPAdes_re-assembly_contigs.fa_assembly.RAST.CDS.1969 and bin9_SPAdes_re-assembly_contigs.fa_assembly.RAST.CDS.286_mRNA and bin9_SPAdes_re-assembly_contigs.fa_assembly.RAST.CDS.1169_mRNA and bin9_SPAdes_re-assembly_contigs.fa_assembly.RAST.CDS.507 and bin9_SPAdes_re-assembly_contigs.fa_assembly.RAST.CDS.84_mRNA and bin9_SPAdes_re-assembly_contigs.fa_assembly.RAST.CDS.1347 and bin9_SPAdes_re-assembly_contigs.fa_assembly.RAST.CDS.508 and bin9_SPAdes_re-assembly_contigs.fa_assembly.RAST.CDS.286 and bin9_SPAdes_re-assembly_contigs.fa_assembly.RAST.CDS.1213 and bin9_SPAdes_re-assembly_contigs.fa_assembly.RAST.CDS.507_mRNA and bin9_SPAdes_re-assembly_contigs.fa_assembly.RAST.CDS.84 and bin9_SPAdes_re-assembly_contigs.fa_assembly.RAST.CDS.508_mRNA and bin9_SPAdes_re-assembly_contigs.fa_assembly.RAST.CDS.1347_mRNA and bin9_SPAdes_re-assembly_contigs.fa_assembly.RAST.CDS.1802 and bin9_SPAdes_re-assembly_contigs.fa_assembly.RAST.CDS.1169 and bin9_SPAdes_re-assembly_contigs.fa_assembly.RAST.CDS.1629_mRNA and bin9_SPAdes_re-assembly_contigs.fa_assembly.RAST.CDS.79 and bin9_SPAdes_re-assembly_contigs.fa_assembly.RAST.CDS.1753 and bin9_SPAdes_re-assembly_contigs.fa_assembly.RAST.CDS.750 and bin9_SPAdes_re-assembly_contigs.fa_assembly.RAST.CDS.1951 and bin9_SPAdes_re-assembly_contigs.fa_assembly.RAST.CDS.1802_mRNA and bin9_SPAdes_re-assembly_contigs.fa_assembly.RAST.CDS.1814 and bin9_SPAdes_re-assembly_contigs.fa_assembly.RAST.CDS.1629 and bin9_SPAdes_re-assembly_contigs.fa_assembly.RAST.CDS.2 and bin9_SPAdes_re-assembly_contigs.fa_assembly.RAST.CDS.79_mRNA and bin9_SPAdes_re-assembly_contigs.fa_assembly.RAST.CDS.801 and bin9_SPAdes_re-assembly_contigs.fa_assembly.RAST.CDS.1600_mRNA | -
bio1_biomass: GramNegativeBiomass | 0.0332 DNA + 0.6256 Protein + 0.2202 mRNA + 0.00548423 CoM + 0.00548423 5-O-({[(2S)-1-{[(1S)-1-carboxylato-4-{[(1S)-1-carboxylato-4-{[(1S)-1,3-dicarboxylatopropyl]amino}-4-oxobutyl]amino}-4-oxobutyl]amino}-1-oxopropan-2-yl]oxy}phosphinato)-1-deoxy-1-(8-hydroxy-2,4-dioxo-2H-pyrimido[4,5-b]quinolin-3-id-10(4H)-yl)-D-ribitol + 0.00548423 Calomide + 0.00548423 HTP + 0.00548423 Tetrahydrofolate + 0.00548423 Acetyl-CoA + 0.00548423 CoA + 0.00548423 NAD + 0.00548423 NADH + 0.00548423 NADP + 0.00548423 NADPH + 0.00548423 Succinyl-CoA + 0.00548423 methanofuran b + 0.00548423 Putrescine + 0.00548423 Spermidine + 0.00548423 ACP + 0.0106068 2,3-bis-O-geranylgeranyl-sn-glycero-1-phosphoethanolamine + 0.0106068 (2S)-2,3-bis{[(3R,7R,11R)-3,7,11,15-tetramethylhexadecyl]oxy}propyl (1S,2R,3S,4S,5R,6R)-2,3,4,6-tetrahydroxy-5-(phosphonatooxy)cyclohexyl phosphate + 0.0106068 2,3-O-diphytanyl-sn-glycero-1-phospho-myo-inositol + 0.0106068 2,3-O-phytanyl-sn-glycero-1-phosphoethanolamine + 0.0106068 (2S,8S,12E,16E,20E)-2-azaniumyl-13,17,21,25-tetramethyl-5-oxido-8-{[(2E,6E,10E)-3,7,11,15-tetramethylhexadeca-2,6,10,14-tetraen-1-yl]oxy}-4,6,10-trioxa-5-phosphahexacosa-12,16,20,24-tetraen-1-oate 5-oxide + 0.0106068 (2S,8S,13R,17R,21R)-2-azaniumyl-13,17,21,25-tetramethyl-5-oxido-8-{[(3R,7R,11R)-3,7,11,15-tetramethylhexadecyl]oxy}-4,6,10-trioxa-5-phosphahexacosan-1-oate 5-oxide + 0.00432681 UDP-glucose + 0.00432681 UDP-galactose + 0.00432681 UDP-N-acetyl-D-galactosamine + 0.00432681 UDPglucuronate + 40 ATP + 40 H2O => 0.00548423 Dimethylbenzimidazole + 0.00548423 Cobinamide + 39.9945 ADP + 0.00548423 apo-ACP + 39.9945 Phosphate + 40 H+ + Biomass | cytosol | - | - | -
rxn12845_c0: Gly-Leu aminopeptidase | H2O + Gly-Leu <=> Glycine + L-Leucine | cytosol | 3.4.11.2 | (bin9_SPAdes_re-assembly_contigs.fa_assembly.RAST.CDS.128_mRNA and bin9_SPAdes_re-assembly_contigs.fa_assembly.RAST.CDS.128) or (bin9_SPAdes_re-assembly_contigs.fa_assembly.RAST.CDS.874_mRNA and bin9_SPAdes_re-assembly_contigs.fa_assembly.RAST.CDS.874) | -
rxn12635_c0: aminopeptidase | H2O + Gly-Met <=> Glycine + L-Methionine | cytosol | 3.4.13.18 | (bin9_SPAdes_re-assembly_contigs.fa_assembly.RAST.CDS.128_mRNA and bin9_SPAdes_re-assembly_contigs.fa_assembly.RAST.CDS.128) or (bin9_SPAdes_re-assembly_contigs.fa_assembly.RAST.CDS.874_mRNA and bin9_SPAdes_re-assembly_contigs.fa_assembly.RAST.CDS.874) | -
rxn12645_c0: methionyl aminopeptidase | H2O + gly-asn-L <=> Glycine + L-Asparagine | cytosol | - | (bin9_SPAdes_re-assembly_contigs.fa_assembly.RAST.CDS.128_mRNA and bin9_SPAdes_re-assembly_contigs.fa_assembly.RAST.CDS.128) or (bin9_SPAdes_re-assembly_contigs.fa_assembly.RAST.CDS.874_mRNA and bin9_SPAdes_re-assembly_contigs.fa_assembly.RAST.CDS.874) | -
rxn12636_c0: methionyl aminopeptidase | H2O + H+ + met-L-ala-L <=> L-Alanine + L-Methionine | cytosol | - | (bin9_SPAdes_re-assembly_contigs.fa_assembly.RAST.CDS.128_mRNA and bin9_SPAdes_re-assembly_contigs.fa_assembly.RAST.CDS.128) or (bin9_SPAdes_re-assembly_contigs.fa_assembly.RAST.CDS.874_mRNA and bin9_SPAdes_re-assembly_contigs.fa_assembly.RAST.CDS.874) | -
rxn12644_c0: methionyl aminopeptidase | H2O + ala-L-Thr-L <=> L-Alanine + L-Threonine | cytosol | - | (bin9_SPAdes_re-assembly_contigs.fa_assembly.RAST.CDS.128_mRNA and bin9_SPAdes_re-assembly_contigs.fa_assembly.RAST.CDS.128) or (bin9_SPAdes_re-assembly_contigs.fa_assembly.RAST.CDS.874_mRNA and bin9_SPAdes_re-assembly_contigs.fa_assembly.RAST.CDS.874) | -
rxn12639_c0: aminopeptidase | H2O + Ala-Gln <=> L-Alanine + L-Glutamine | cytosol | 3.4.13.18 | bin9_SPAdes_re-assembly_contigs.fa_assembly.RAST.CDS.874_mRNA and bin9_SPAdes_re-assembly_contigs.fa_assembly.RAST.CDS.874 | -
rxn12640_c0: methionyl aminopeptidase | H2O + ala-L-glu-L <=> L-Glutamate + L-Alanine | cytosol | - | (bin9_SPAdes_re-assembly_contigs.fa_assembly.RAST.CDS.128_mRNA and bin9_SPAdes_re-assembly_contigs.fa_assembly.RAST.CDS.128) or (bin9_SPAdes_re-assembly_contigs.fa_assembly.RAST.CDS.874_mRNA and bin9_SPAdes_re-assembly_contigs.fa_assembly.RAST.CDS.874) | -
rxn12633_c0: aminopeptidase | H2O + ala-L-asp-L <=> L-Alanine + L-Aspartate | cytosol | 3.4.13.18 | (bin9_SPAdes_re-assembly_contigs.fa_assembly.RAST.CDS.128_mRNA and bin9_SPAdes_re-assembly_contigs.fa_assembly.RAST.CDS.128) or (bin9_SPAdes_re-assembly_contigs.fa_assembly.RAST.CDS.874_mRNA and bin9_SPAdes_re-assembly_contigs.fa_assembly.RAST.CDS.874) | -
rxn12642_c0: aminopeptidase | H2O + Ala-His <=> L-Alanine + L-Histidine | cytosol | 3.4.13.18 | (bin9_SPAdes_re-assembly_contigs.fa_assembly.RAST.CDS.128_mRNA and bin9_SPAdes_re-assembly_contigs.fa_assembly.RAST.CDS.128) or (bin9_SPAdes_re-assembly_contigs.fa_assembly.RAST.CDS.874_mRNA and bin9_SPAdes_re-assembly_contigs.fa_assembly.RAST.CDS.874) | -
rxn10230_c0: anteisopentadecanoyl-CDPdiacylglycerol-serine O-phosphatidyltransferase | L-Serine + CDP-1,2-dianteisopentadecanoylglycerol => CMP + 2 H+ + Dianteisopentadecanoylphosphatidylserine | cytosol | 2.7.8.8 | bin9_SPAdes_re-assembly_contigs.fa_assembly.RAST.CDS.1137 | -
rxn10236_c0: anteisopentadecanoyl-phosphatidylserine decarboxylase | 2 H+ + Dianteisopentadecanoylphosphatidylserine => CO2 + Dianteisopentadecanoylphosphatidylethanolamine | cytosol | 4.1.1.65 | bin9_SPAdes_re-assembly_contigs.fa_assembly.RAST.CDS.1136 | -
rxn10060_c0: NAD kinase (dTTP) | NAD + TTP => NADP + H+ + dTDP | cytosol | 2.7.1.23 | bin9_SPAdes_re-assembly_contigs.fa_assembly.RAST.CDS.1505 and bin9_SPAdes_re-assembly_contigs.fa_assembly.RAST.CDS.1505_mRNA | -
rxn12638_c0: methionyl aminopeptidase | H2O + gly-pro-L => Glycine + L-Proline | cytosol | - | (bin9_SPAdes_re-assembly_contigs.fa_assembly.RAST.CDS.128_mRNA and bin9_SPAdes_re-assembly_contigs.fa_assembly.RAST.CDS.128) or (bin9_SPAdes_re-assembly_contigs.fa_assembly.RAST.CDS.874_mRNA and bin9_SPAdes_re-assembly_contigs.fa_assembly.RAST.CDS.874) | -
rxn05248_c0: FACOAL150(anteiso) | ATP + CoA + fa4 => PPi + AMP + fa4coa | cytosol | 6.2.1.3 | bin9_SPAdes_re-assembly_contigs.fa_assembly.RAST.CDS.2152_mRNA and bin9_SPAdes_re-assembly_contigs.fa_assembly.RAST.CDS.682 and bin9_SPAdes_re-assembly_contigs.fa_assembly.RAST.CDS.1769 and bin9_SPAdes_re-assembly_contigs.fa_assembly.RAST.CDS.682_mRNA and bin9_SPAdes_re-assembly_contigs.fa_assembly.RAST.CDS.2152 and bin9_SPAdes_re-assembly_contigs.fa_assembly.RAST.CDS.1769_mRNA | -
rxn10292_c0: isoheptadecanoyl-lipoteichoic acid synthesis (n=24), linked, unsubstituted | 24 CDPglycerol + Diglucosyl-1,2 diisoheptadecanoylglycerol <=> 24 CMP + 24 H+ + Isoheptadecanoyllipoteichoic acid (n=24), linked, unsubstituted | cytosol | 2.7.8.12 | bin9_SPAdes_re-assembly_contigs.fa_assembly.RAST.CDS.1898 and bin9_SPAdes_re-assembly_contigs.fa_assembly.RAST.CDS.1898_mRNA | -
rxn10291_c0: stearoyl-lipoteichoic acid synthesis (n=24), linked, unsubstituted | 24 CDPglycerol + Diglucosyl-1,2 distearoylglycerol <=> 24 CMP + 24 H+ + Stearoyllipoteichoic acid (n=24), linked, unsubstituted | cytosol | 2.7.8.12 | bin9_SPAdes_re-assembly_contigs.fa_assembly.RAST.CDS.1898 and bin9_SPAdes_re-assembly_contigs.fa_assembly.RAST.CDS.1898_mRNA | -
rxn10309_c0: stearoyl-lipoteichoic acid synthesis (n=24), linked, N-acetylglucosamine substituted | 24 UDP-N-acetylglucosamine + Stearoyllipoteichoic acid (n=24), linked, unsubstituted <=> 24 UDP + Stearoyllipoteichoic acid (n=24), linked, N-acetyl-D-glucosamine | cytosol | 2.7.8.- | bin9_SPAdes_re-assembly_contigs.fa_assembly.RAST.CDS.1948 and bin9_SPAdes_re-assembly_contigs.fa_assembly.RAST.CDS.1948_mRNA | -
rxn10227_c0: anteisoheptadecanoyl-CDPdiacylglycerol-serine O-phosphatidyltransferase | L-Serine + CDP-1,2-dianteisoheptadecanoylglycerol => CMP + 2 H+ + Dianteisoheptadecanoylphosphatidylserine | cytosol | 2.7.8.8 | bin9_SPAdes_re-assembly_contigs.fa_assembly.RAST.CDS.1137 | -
rxn10233_c0: anteisoheptadecanoyl-phosphatidylserine decarboxylase | 2 H+ + Dianteisoheptadecanoylphosphatidylserine => CO2 + Dianteisoheptadecanoylphosphatidylethanolamine | cytosol | 4.1.1.65 | bin9_SPAdes_re-assembly_contigs.fa_assembly.RAST.CDS.1136 | -
rxn12643_c0: aminopeptidase | H2O + Ala-Leu => L-Alanine + L-Leucine | cytosol | 3.4.13.18 | (bin9_SPAdes_re-assembly_contigs.fa_assembly.RAST.CDS.128_mRNA and bin9_SPAdes_re-assembly_contigs.fa_assembly.RAST.CDS.128) or (bin9_SPAdes_re-assembly_contigs.fa_assembly.RAST.CDS.874_mRNA and bin9_SPAdes_re-assembly_contigs.fa_assembly.RAST.CDS.874) | -
rxn10294_c0: isotetradecanoyl-lipoteichoic acid synthesis (n=24), linked, unsubstituted | 24 CDPglycerol + Diglucosyl-1,2 diisotetradecanoylglycerol <=> 24 CMP + 24 H+ + Isotetradecanoyllipoteichoic acid (n=24), linked, unsubstituted | cytosol | 2.7.8.12 | bin9_SPAdes_re-assembly_contigs.fa_assembly.RAST.CDS.1898 and bin9_SPAdes_re-assembly_contigs.fa_assembly.RAST.CDS.1898_mRNA | -
rxn10312_c0: isotetradecanoyl-lipoteichoic acid synthesis (n=24), linked, N-acetylglucosamine substituted | 24 UDP-N-acetylglucosamine + Isotetradecanoyllipoteichoic acid (n=24), linked, unsubstituted <=> 24 UDP + Isotetradecanoyllipoteichoic acid (n=24), linked, N-acetyl-D-glucosamine | cytosol | 2.7.8.- | bin9_SPAdes_re-assembly_contigs.fa_assembly.RAST.CDS.1948 and bin9_SPAdes_re-assembly_contigs.fa_assembly.RAST.CDS.1948_mRNA | -
rxn05251_c0: FACOAL170(anteiso) | ATP + CoA + fa12 => PPi + AMP + fa12coa | cytosol | 6.2.1.3 | bin9_SPAdes_re-assembly_contigs.fa_assembly.RAST.CDS.2152_mRNA and bin9_SPAdes_re-assembly_contigs.fa_assembly.RAST.CDS.682 and bin9_SPAdes_re-assembly_contigs.fa_assembly.RAST.CDS.1769 and bin9_SPAdes_re-assembly_contigs.fa_assembly.RAST.CDS.682_mRNA and bin9_SPAdes_re-assembly_contigs.fa_assembly.RAST.CDS.2152 and bin9_SPAdes_re-assembly_contigs.fa_assembly.RAST.CDS.1769_mRNA | -
rxn03269_c0: dTDP-6-deoxy-L-mannose:NADP+ 4-oxidoreductase | NADP + GDP-L-rhamnose <=> NADPH + H+ + GDP-4-oxo-L-rhamnose | cytosol | 1.1.1.133 | bin9_SPAdes_re-assembly_contigs.fa_assembly.RAST.CDS.1447 and bin9_SPAdes_re-assembly_contigs.fa_assembly.RAST.CDS.1447_mRNA | -
rxn09996_c0: teichuronic acid (n=45), unlinked, GalNAc-GlcA repeated | 45 UDPglucuronate + 45 UDP-N-acetyl-D-galactosamine <=> 45 UDP + 45 UMP + teichuronic acid (GlcA + GalNac, 45 repeating unit) | cytosol | - | bin9_SPAdes_re-assembly_contigs.fa_assembly.RAST.CDS.1759 | -
rxn10296_c0: anteisopentadecanoyl-lipoteichoic acid synthesis (n=24), linked, unsubstituted | 24 CDPglycerol + Diglucosyl-1,2 dianteisopentadecanoylglycerol <=> 24 CMP + 24 H+ + Anteisopentadecanoyllipoteichoic acid (n=24), linked, unsubstituted | cytosol | 2.7.8.12 | bin9_SPAdes_re-assembly_contigs.fa_assembly.RAST.CDS.1898 and bin9_SPAdes_re-assembly_contigs.fa_assembly.RAST.CDS.1898_mRNA | -
rxn10314_c0: anteisopentadecanoyl-lipoteichoic acid synthesis (n=24), linked, N-acetylglucosamine substituted | 24 UDP-N-acetylglucosamine + Anteisopentadecanoyllipoteichoic acid (n=24), linked, unsubstituted <=> 24 UDP + Anteisopentadecanoyllipoteichoic acid (n=24), linked, N-acetyl-D-glucosamine | cytosol | 2.7.8.- | bin9_SPAdes_re-assembly_contigs.fa_assembly.RAST.CDS.1948 and bin9_SPAdes_re-assembly_contigs.fa_assembly.RAST.CDS.1948_mRNA | -
rxn10293_c0: anteisoheptadecanoyl-lipoteichoic acid synthesis (n=24), linked, unsubstituted | 24 CDPglycerol + Diglucosyl-1,2 dianteisoheptadecanoylglycerol <=> 24 CMP + 24 H+ + Anteisoheptadecanoyllipoteichoic acid (n=24), linked, unsubstituted | cytosol | 2.7.8.12 | bin9_SPAdes_re-assembly_contigs.fa_assembly.RAST.CDS.1898 and bin9_SPAdes_re-assembly_contigs.fa_assembly.RAST.CDS.1898_mRNA | -
rxn05294_c0: DNA synthesis | 0.516638 dATP + 0.516638 dCTP + 0.516638 dGTP + 0.516638 TTP => DNA + 2.06655 PPi | cytosol | - | bin9_SPAdes_re-assembly_contigs.fa_assembly.RAST.CDS.743_mRNA and bin9_SPAdes_re-assembly_contigs.fa_assembly.RAST.CDS.243 and bin9_SPAdes_re-assembly_contigs.fa_assembly.RAST.CDS.243_mRNA and bin9_SPAdes_re-assembly_contigs.fa_assembly.RAST.CDS.743 | -
rxn05247_c0: FACOAL140(ISO) | ATP + CoA + fa1 => PPi + AMP + fa1coa | cytosol | 6.2.1.3 | bin9_SPAdes_re-assembly_contigs.fa_assembly.RAST.CDS.2152_mRNA and bin9_SPAdes_re-assembly_contigs.fa_assembly.RAST.CDS.682 and bin9_SPAdes_re-assembly_contigs.fa_assembly.RAST.CDS.1769 and bin9_SPAdes_re-assembly_contigs.fa_assembly.RAST.CDS.682_mRNA and bin9_SPAdes_re-assembly_contigs.fa_assembly.RAST.CDS.2152 and bin9_SPAdes_re-assembly_contigs.fa_assembly.RAST.CDS.1769_mRNA | -
rxn10229_c0: isopentadecanoyl-CDPdiacylglycerol-serine O-phosphatidyltransferase | L-Serine + CDP-1,2-diisopentadecanoylglycerol => CMP + 2 H+ + Diisopentadecanoylphosphatidylserine | cytosol | 2.7.8.8 | bin9_SPAdes_re-assembly_contigs.fa_assembly.RAST.CDS.1137 | -
rxn10235_c0: isopentadecanoyl-phosphatidylserine decarboxylase | 2 H+ + Diisopentadecanoylphosphatidylserine => CO2 + Diisopentadecanoylphosphatidylethanolamine | cytosol | 4.1.1.65 | bin9_SPAdes_re-assembly_contigs.fa_assembly.RAST.CDS.1136 | -
rxn10226_c0: isoheptadecanoyl-CDPdiacylglycerol-serine O-phosphatidyltransferase | L-Serine + CDP-1,2-diisoheptadecanoylglycerol => CMP + 2 H+ + Diisoheptadecanoylphosphatidylserine | cytosol | 2.7.8.8 | bin9_SPAdes_re-assembly_contigs.fa_assembly.RAST.CDS.1137 | -
rxn10232_c0: isoheptadecanoyl-phosphatidylserine decarboxylase | 2 H+ + Diisoheptadecanoylphosphatidylserine => CO2 + Diisoheptadecanoylphosphatidylethanolamine | cytosol | 4.1.1.65 | bin9_SPAdes_re-assembly_contigs.fa_assembly.RAST.CDS.1136 | -
rxn07438_c0: peptide-methionine:thioredoxin-disulfide S-oxidoreductase | H2O + trdox + Peptide-L-methionine <=> trdrd + Peptide-L-methionine (R)-S-oxide | cytosol | 1.8.4.12 | bin9_SPAdes_re-assembly_contigs.fa_assembly.RAST.CDS.308_mRNA and bin9_SPAdes_re-assembly_contigs.fa_assembly.RAST.CDS.308 | -
rxn05252_c0: FACOAL170(ISO) | ATP + CoA + fa11 => PPi + AMP + fa11coa | cytosol | 6.2.1.3 | bin9_SPAdes_re-assembly_contigs.fa_assembly.RAST.CDS.2152_mRNA and bin9_SPAdes_re-assembly_contigs.fa_assembly.RAST.CDS.682 and bin9_SPAdes_re-assembly_contigs.fa_assembly.RAST.CDS.1769 and bin9_SPAdes_re-assembly_contigs.fa_assembly.RAST.CDS.682_mRNA and bin9_SPAdes_re-assembly_contigs.fa_assembly.RAST.CDS.2152 and bin9_SPAdes_re-assembly_contigs.fa_assembly.RAST.CDS.1769_mRNA | -
rxn10295_c0: isopentadecanoyl-lipoteichoic acid synthesis (n=24), linked, unsubstituted | 24 CDPglycerol + Diglucosyl-1,2 diisopentadecanoylglycerol <=> 24 CMP + 24 H+ + Isopentadecanoyllipoteichoic acid (n=24), linked, unsubstituted | cytosol | 2.7.8.12 | bin9_SPAdes_re-assembly_contigs.fa_assembly.RAST.CDS.1898 and bin9_SPAdes_re-assembly_contigs.fa_assembly.RAST.CDS.1898_mRNA | -
rxn10313_c0: isopentadecanoyl-lipoteichoic acid synthesis (n=24), linked, N-acetylglucosamine substituted | 24 UDP-N-acetylglucosamine + Isopentadecanoyllipoteichoic acid (n=24), linked, unsubstituted <=> 24 UDP + Isopentadecanoyllipoteichoic acid (n=24), linked, N-acetyl-D-glucosamine | cytosol | 2.7.8.- | bin9_SPAdes_re-assembly_contigs.fa_assembly.RAST.CDS.1948 and bin9_SPAdes_re-assembly_contigs.fa_assembly.RAST.CDS.1948_mRNA | -
rxn05249_c0: FACOAL150(ISO) | ATP + CoA + fa3 => PPi + AMP + fa3coa | cytosol | 6.2.1.3 | bin9_SPAdes_re-assembly_contigs.fa_assembly.RAST.CDS.2152_mRNA and bin9_SPAdes_re-assembly_contigs.fa_assembly.RAST.CDS.682 and bin9_SPAdes_re-assembly_contigs.fa_assembly.RAST.CDS.1769 and bin9_SPAdes_re-assembly_contigs.fa_assembly.RAST.CDS.682_mRNA and bin9_SPAdes_re-assembly_contigs.fa_assembly.RAST.CDS.2152 and bin9_SPAdes_re-assembly_contigs.fa_assembly.RAST.CDS.1769_mRNA | -
rxn07193_c0: 3-(indol-3-yl)pyruvate:ferredoxin oxidoreductase (decarboxylating,CoA-indole-acetylating) | CoA + Indolepyruvate + Oxidizedferredoxin <=> CO2 + S-2-(Indol-3-yl)acetyl-CoA + Reducedferredoxin | cytosol | 1.2.7.8 | bin9_SPAdes_re-assembly_contigs.fa_assembly.RAST.CDS.1222 and bin9_SPAdes_re-assembly_contigs.fa_assembly.RAST.CDS.1221_mRNA and bin9_SPAdes_re-assembly_contigs.fa_assembly.RAST.CDS.1222_mRNA and bin9_SPAdes_re-assembly_contigs.fa_assembly.RAST.CDS.1221 | -
rxn11938_c0: Formylmethanofuran:(NAD) oxidoreductase | H2O + NAD + Formylmethanofuran => NADH + CO2 + Methanofuran | cytosol | 1.2.99.5 | (bin9_SPAdes_re-assembly_contigs.fa_assembly.RAST.CDS.207 and bin9_SPAdes_re-assembly_contigs.fa_assembly.RAST.CDS.209 and bin9_SPAdes_re-assembly_contigs.fa_assembly.RAST.CDS.207_mRNA and bin9_SPAdes_re-assembly_contigs.fa_assembly.RAST.CDS.209_mRNA) or (bin9_SPAdes_re-assembly_contigs.fa_assembly.RAST.CDS.208 and bin9_SPAdes_re-assembly_contigs.fa_assembly.RAST.CDS.208_mRNA) or (bin9_SPAdes_re-assembly_contigs.fa_assembly.RAST.CDS.210 and bin9_SPAdes_re-assembly_contigs.fa_assembly.RAST.CDS.210_mRNA) | -
rxn10290_c0: myristoyl-lipoteichoic acid synthesis (n=24), linked, unsubstituted | 24 CDPglycerol + Diglucosyl-1,2 dimyristoylglycerol <=> 24 CMP + 24 H+ + Myristoyllipoteichoic acid (n=24), linked, unsubstituted | cytosol | 2.7.8.12 | bin9_SPAdes_re-assembly_contigs.fa_assembly.RAST.CDS.1898 and bin9_SPAdes_re-assembly_contigs.fa_assembly.RAST.CDS.1898_mRNA | -
rxn10308_c0: myristoyl-lipoteichoic acid synthesis (n=24), linked, N-acetylglucosamine substituted | 24 UDP-N-acetylglucosamine + Myristoyllipoteichoic acid (n=24), linked, unsubstituted <=> 24 UDP + Myristoyllipoteichoic acid (n=24), linked, N-acetyl-D-glucosamine | cytosol | 2.7.8.- | bin9_SPAdes_re-assembly_contigs.fa_assembly.RAST.CDS.1948 and bin9_SPAdes_re-assembly_contigs.fa_assembly.RAST.CDS.1948_mRNA | -
rxn10192_c0: CDP-glycerol:poly(glycerophosphate) glycerophosphotransferase | 45 CDPglycerol + N-Acetyl-beta-D-mannosaminyl-1,4-N-acetyl-D- glucosaminyldiphosphoundecaprenol <=> 45 CMP + 45 H+ + Prenol-45n teichoic acid | cytosol | 2.7.8.12 | bin9_SPAdes_re-assembly_contigs.fa_assembly.RAST.CDS.1898 and bin9_SPAdes_re-assembly_contigs.fa_assembly.RAST.CDS.1898_mRNA | -
rxn05295_c0: mRNA synthesis | 0.400316 CTP + 0.645033 GTP + 0.432248 UTP + 0.524271 ATP => mRNA + 2.00187 PPi | cytosol | - | bin9_SPAdes_re-assembly_contigs.fa_assembly.RAST.CDS.1519 and bin9_SPAdes_re-assembly_contigs.fa_assembly.RAST.CDS.1519_mRNA and bin9_SPAdes_re-assembly_contigs.fa_assembly.RAST.CDS.1002 and bin9_SPAdes_re-assembly_contigs.fa_assembly.RAST.CDS.1002_mRNA | -
rxn10289_c0: palmitoyl-lipoteichoic acid synthesis (n=24), linked, unsubstituted | 24 CDPglycerol + Diglucosyl-1,2 dipalmitoylglycerol <=> 24 CMP + 24 H+ + Palmitoyllipoteichoic acid (n=24), linked, unsubstituted | cytosol | 2.7.8.12 | bin9_SPAdes_re-assembly_contigs.fa_assembly.RAST.CDS.1898 and bin9_SPAdes_re-assembly_contigs.fa_assembly.RAST.CDS.1898_mRNA | -
rxn10307_c0: palmitoyl-lipoteichoic acid synthesis (n=24), linked, N-acetylglucosamine substituted | 24 UDP-N-acetylglucosamine + Palmitoyllipoteichoic acid (n=24), linked, unsubstituted <=> 24 UDP + Palmitoyllipoteichoic acid (n=24), linked, N-acetyl-D-glucosamine | cytosol | 2.7.8.- | bin9_SPAdes_re-assembly_contigs.fa_assembly.RAST.CDS.1948 and bin9_SPAdes_re-assembly_contigs.fa_assembly.RAST.CDS.1948_mRNA | -
rxn25829_c0: RXN-9771 | H2O + Iminoaspartate => NH3 + Oxaloacetate | cytosol | - | bin9_SPAdes_re-assembly_contigs.fa_assembly.RAST.CDS.1955_mRNA and bin9_SPAdes_re-assembly_contigs.fa_assembly.RAST.CDS.1955 | -
rxn04132_c0: rxn04132 | H2O + 5-Hydroxyisourate => CO2 + H+ + (R)-Allantoin | cytosol | - | - | -
rxn04133_c0: rxn04133 | H2O + 5-Hydroxyisourate => CO2 + H+ + Allantoin | cytosol | - | - | -
rxn23589_c0: RXN-13329 | NH3 + Glyoxalate => H2O + Iminoglycine | cytosol | - | - | -

Genes: bin9_SPAdes_re-assembly_contigs.fa_assembly.RAST.CDS.2152_mRNA, bin9_SPAdes_re-assembly_contigs.fa_assembly.RAST.CDS.682, bin9_SPAdes_re-assembly_contigs.fa_assembly.RAST.CDS.1769, bin9_SPAdes_re-assembly_contigs.fa_assembly.RAST.CDS.682_mRNA, bin9_SPAdes_re-assembly_contigs.fa_assembly.RAST.CDS.2152, bin9_SPAdes_re-assembly_contigs.fa_assembly.RAST.CDS.1769_mRNA, bin9_SPAdes_re-assembly_contigs.fa_assembly.RAST.CDS.1898, bin9_SPAdes_re-assembly_contigs.fa_assembly.RAST.CDS.1898_mRNA, bin9_SPAdes_re-assembly_contigs.fa_assembly.RAST.CDS.1137, bin9_SPAdes_re-assembly_contigs.fa_assembly.RAST.CDS.564, bin9_SPAdes_re-assembly_contigs.fa_assembly.RAST.CDS.564_mRNA, bin9_SPAdes_re-assembly_contigs.fa_assembly.RAST.CDS.128_mRNA, bin9_SPAdes_re-assembly_contigs.fa_assembly.RAST.CDS.128, bin9_SPAdes_re-assembly_contigs.fa_assembly.RAST.CDS.874_mRNA, bin9_SPAdes_re-assembly_contigs.fa_assembly.RAST.CDS.874, bin9_SPAdes_re-assembly_contigs.fa_assembly.RAST.CDS.1505, bin9_SPAdes_re-assembly_contigs.fa_assembly.RAST.CDS.1505_mRNA, bin9_SPAdes_re-assembly_contigs.fa_assembly.RAST.CDS.1948, bin9_SPAdes_re-assembly_contigs.fa_assembly.RAST.CDS.1948_mRNA, bin9_SPAdes_re-assembly_contigs.fa_assembly.RAST.CDS.1136, bin9_SPAdes_re-assembly_contigs.fa_assembly.RAST.CDS.750_mRNA, bin9_SPAdes_re-assembly_contigs.fa_assembly.RAST.CDS.1600, bin9_SPAdes_re-assembly_contigs.fa_assembly.RAST.CDS.1814_mRNA, bin9_SPAdes_re-assembly_contigs.fa_assembly.RAST.CDS.1213_mRNA, bin9_SPAdes_re-assembly_contigs.fa_assembly.RAST.CDS.1951_mRNA, bin9_SPAdes_re-assembly_contigs.fa_assembly.RAST.CDS.2_mRNA, bin9_SPAdes_re-assembly_contigs.fa_assembly.RAST.CDS.1117, bin9_SPAdes_re-assembly_contigs.fa_assembly.RAST.CDS.1969, bin9_SPAdes_re-assembly_contigs.fa_assembly.RAST.CDS.286_mRNA, bin9_SPAdes_re-assembly_contigs.fa_assembly.RAST.CDS.1169_mRNA, bin9_SPAdes_re-assembly_contigs.fa_assembly.RAST.CDS.507, bin9_SPAdes_re-assembly_contigs.fa_assembly.RAST.CDS.84_mRNA, bin9_SPAdes_re-assembly_contigs.fa_assembly.RAST.CDS.1347, bin9_SPAdes_re-assembly_contigs.fa_assembly.RAST.CDS.508, bin9_SPAdes_re-assembly_contigs.fa_assembly.RAST.CDS.286, bin9_SPAdes_re-assembly_contigs.fa_assembly.RAST.CDS.1213, bin9_SPAdes_re-assembly_contigs.fa_assembly.RAST.CDS.507_mRNA, bin9_SPAdes_re-assembly_contigs.fa_assembly.RAST.CDS.84, bin9_SPAdes_re-assembly_contigs.fa_assembly.RAST.CDS.508_mRNA, bin9_SPAdes_re-assembly_contigs.fa_assembly.RAST.CDS.1347_mRNA, bin9_SPAdes_re-assembly_contigs.fa_assembly.RAST.CDS.1802, bin9_SPAdes_re-assembly_contigs.fa_assembly.RAST.CDS.1169, bin9_SPAdes_re-assembly_contigs.fa_assembly.RAST.CDS.1629_mRNA, bin9_SPAdes_re-assembly_contigs.fa_assembly.RAST.CDS.79, bin9_SPAdes_re-assembly_contigs.fa_assembly.RAST.CDS.1753, bin9_SPAdes_re-assembly_contigs.fa_assembly.RAST.CDS.750, bin9_SPAdes_re-assembly_contigs.fa_assembly.RAST.CDS.1951, bin9_SPAdes_re-assembly_contigs.fa_assembly.RAST.CDS.1802_mRNA, bin9_SPAdes_re-assembly_contigs.fa_assembly.RAST.CDS.1814, bin9_SPAdes_re-assembly_contigs.fa_assembly.RAST.CDS.1629, bin9_SPAdes_re-assembly_contigs.fa_assembly.RAST.CDS.2, bin9_SPAdes_re-assembly_contigs.fa_assembly.RAST.CDS.79_mRNA, bin9_SPAdes_re-assembly_contigs.fa_assembly.RAST.CDS.801, bin9_SPAdes_re-assembly_contigs.fa_assembly.RAST.CDS.1600_mRNA, bin9_SPAdes_re-assembly_contigs.fa_assembly.RAST.CDS.1447, bin9_SPAdes_re-assembly_contigs.fa_assembly.RAST.CDS.1447_mRNA, bin9_SPAdes_re-assembly_contigs.fa_assembly.RAST.CDS.1759, bin9_SPAdes_re-assembly_contigs.fa_assembly.RAST.CDS.743_mRNA, bin9_SPAdes_re-assembly_contigs.fa_assembly.RAST.CDS.243, bin9_SPAdes_re-assembly_contigs.fa_assembly.RAST.CDS.243_mRNA, bin9_SPAdes_re-assembly_contigs.fa_assembly.RAST.CDS.743, bin9_SPAdes_re-assembly_contigs.fa_assembly.RAST.CDS.308_mRNA, bin9_SPAdes_re-assembly_contigs.fa_assembly.RAST.CDS.308, bin9_SPAdes_re-assembly_contigs.fa_assembly.RAST.CDS.1222, bin9_SPAdes_re-assembly_contigs.fa_assembly.RAST.CDS.1221_mRNA, bin9_SPAdes_re-assembly_contigs.fa_assembly.RAST.CDS.1222_mRNA, bin9_SPAdes_re-assembly_contigs.fa_assembly.RAST.CDS.1221, bin9_SPAdes_re-assembly_contigs.fa_assembly.RAST.CDS.207, bin9_SPAdes_re-assembly_contigs.fa_assembly.RAST.CDS.209, bin9_SPAdes_re-assembly_contigs.fa_assembly.RAST.CDS.207_mRNA, bin9_SPAdes_re-assembly_contigs.fa_assembly.RAST.CDS.209_mRNA, bin9_SPAdes_re-assembly_contigs.fa_assembly.RAST.CDS.208, bin9_SPAdes_re-assembly_contigs.fa_assembly.RAST.CDS.208_mRNA, bin9_SPAdes_re-assembly_contigs.fa_assembly.RAST.CDS.210, bin9_SPAdes_re-assembly_contigs.fa_assembly.RAST.CDS.210_mRNA, bin9_SPAdes_re-assembly_contigs.fa_assembly.RAST.CDS.1519, bin9_SPAdes_re-assembly_contigs.fa_assembly.RAST.CDS.1519_mRNA, bin9_SPAdes_re-assembly_contigs.fa_assembly.RAST.CDS.1002, bin9_SPAdes_re-assembly_contigs.fa_assembly.RAST.CDS.1002_mRNA, bin9_SPAdes_re-assembly_contigs.fa_assembly.RAST.CDS.1955_mRNA, bin9_SPAdes_re-assembly_contigs.fa_assembly.RAST.CDS.1955